A KEGG organism pathway
Organism: Streptococcus mutans UA159-FR (Prokaryotes > Bacteria > Bacilli > Streptococcus)
Derived from the reference map by orthology, which does not show that the pathway is active here.

Genes
* SMUFR_1417: peptidyl-prolyl cis-trans isomerase A (cyclophilin A) [K03767; EC 5.2.1.8]

The pathway described above: Viral life cycle - HIV-1 - Streptococcus mutans UA159-FR
KEGG pathway smua03250
Class: Genetic Information Processing > Information processing in viruses
